# Cardiolipin Biosynthesis CL(a-13:0/i-15:0/19:0/19:0) (SMP0396069)

Organism: Homo sapiens
Category: Metabolite Pathway / Metabolic

## Summary
Cardiolipin (CL) is an important component of the inner mitochondrial membrane where it constitutes about 20% of the total lipid composition. It is essential for the optimal function of numerous enzymes that are involved in mitochondrial energy metabolism (Wikipedia). Cardiolipin biosynthesis occurs mainly in the mitochondria, but there also exists an alternative synthesis route for CDP-diacylglycerol that takes place in the endoplasmic reticulum. This second route may supplement this pathway. All membrane-localized enzymes are coloured dark green in the image. First, dihydroxyacetone phosphate (or glycerone phosphate) from glycolysis is used by the cytosolic enzyme glycerol-3-phosphate dehydrogenase [NAD(+)] to synthesize sn-glycerol 3-phosphate. Second, the mitochondrial outer membrane enzyme glycerol-3-phosphate acyltransferase esterifies an acyl-group to the sn-1 position of sn-glycerol 3-phosphate to form 1-acyl-sn-glycerol 3-phosphate (lysophosphatidic acid or LPA). Third, the enzyme 1-acyl-sn-glycerol-3-phosphate acyltransferase converts LPA into phosphatidic acid (PA or 1,2-diacyl-sn-glycerol 3-phosphate) by esterifying an acyl-group to the sn-2 position of the glycerol backbone. PA is then transferred to the inner mitochondrial membrane to continue cardiolipin synthesis. Fourth, magnesium-dependent phosphatidate cytidylyltransferase catalyzes the conversion of PA into CDP-diacylglycerol. Fifth, CDP-diacylglycerol--glycerol-3-phosphate 3-phosphatidyltransferase synthesizes phosphatidylglycerophosphate (PGP). Sixth, phosphatidylglycerophosphatase and protein-tyrosine phosphatase dephosphorylates PGP to form phosphatidylglycerol (PG). Last, cardiolipin synthase catalyzes the synthesis of cardiolipin by transferring a phosphatidyl group from a second CDP-diacylglycerol to PG. It requires a divalent metal cation cofactor.

## Proteins
Glycerol-3-phosphate dehydrogenase [NAD(+)], cytoplasmic (GPD1, P21695); 1-Acyl-sn-glycerol-3-phosphate acyltransferase epsilon (AGPAT5, Q9NUQ2); Phosphatidate cytidylyltransferase 2 (CDS2, O95674); CDP-diacylglycerol--glycerol-3-phosphate 3-phosphatidyltransferase, mitochondrial (PGS1, Q32NB8); Phosphatidylglycerophosphatase and protein-tyrosine phosphatase 1 (PTPMT1, Q8WUK0); Cardiolipin synthase (CRLS1, Q9UJA2); Glycerol-3-phosphate acyltransferase

## Genes in the diagram
GPAM

## Metabolites
Anteisotridecanoyl-CoA; CDP-DG(19:0/19:0); CDP-DG(a-13:0/i-15:0); Coenzyme A; Cytidine monophosphate; Cytidine triphosphate; Dihydroxyacetone phosphate; Glycerol 3-phosphate; Hydrogen Ion; Isopentadecanoyl-CoA; LysoPA(a-13:0/0:0); NAD; NADH; PA(a-13:0/i-15:0); PG(16:0/16:0); PGP(a-13:0/i-15:0); Phosphate; Pyrophosphate; Water

## Reactions among these elements
1. Dihydroxyacetone phosphate + NADH => Glycerol 3-phosphate + NAD; catalysed by Glycerol-3-phosphate dehydrogenase [NAD(+)], cytoplasmic (GPD1)
2. Anteisotridecanoyl-CoA + Glycerol 3-phosphate => Coenzyme A + LysoPA(a-13:0/0:0); catalysed by Glycerol-3-phosphate acyltransferase (GPAM)
3. LysoPA(a-13:0/0:0) + Isopentadecanoyl-CoA => PA(a-13:0/i-15:0) + Coenzyme A; catalysed by 1-Acyl-sn-glycerol-3-phosphate acyltransferase epsilon (AGPAT5)
4. Cytidine triphosphate + PA(a-13:0/i-15:0) => Pyrophosphate + CDP-DG(a-13:0/i-15:0); catalysed by Phosphatidate cytidylyltransferase 2 (CDS2)
5. CDP-DG(a-13:0/i-15:0) + Glycerol 3-phosphate => PGP(a-13:0/i-15:0) + Cytidine monophosphate; catalysed by CDP-diacylglycerol--glycerol-3-phosphate 3-phosphatidyltransferase, mitochondrial (PGS1)

## References
PMID 16678169, PMID 21173190, PMID 22409430, PMID 18238778, PMID 16460752, PMID 24549054, PMID 7772607, PMID 14702039, PMID 17974005